A KEGG organism pathway
Organism: Paenibacillus sp. FSL R7-0331 (Prokaryotes > Bacteria > Bacilli > Paenibacillus)
Projected from a reference pathway through KEGG orthologs, so not all of it need apply to this organism.

[Interactions and regulation (reference wiring, genes placed by orthology)]
- Orthophosphate is linked to R70331_10330 [phoR]/R70331_29550 [phoR] (relation type not given).
- R70331_10330 [phoR]/R70331_29550 [phoR] activates R70331_01380 [phoB1]/R70331_10335 [phoB1]/R70331_23020 [phoB1] by phosphorylation.
- R70331_01380 [phoB1]/R70331_10335 [phoB1]/R70331_23020 [phoB1] induces expression of R70331_28710 [ALP].
- Nitrate/Nitrite is linked to R70331_12475 [narQ] (relation type not given).
- R70331_29210 [degS] activates R70331_29205 [degU] by phosphorylation.
- Potassium cation activates R70331_13965 [kdpD]/R70331_15305 [kdpD]/R70331_28055 [kdpD].
- R70331_13965 [kdpD]/R70331_15305 [kdpD]/R70331_28055 [kdpD] activates R70331_15310 [kdpE] by phosphorylation.
- R70331_15310 [kdpE] induces expression of R70331_28070 [kdpA], R70331_28065 [kdpB] and R70331_28060 [kdpC].
- Bacitracin/Ramoplanin A2/Vancomycin is linked to R70331_09385 [liaS]/R70331_26995 [liaS] (relation type not given).
- R70331_09385 [liaS]/R70331_26995 [liaS] activates R70331_09390 [liaR]/R70331_26990 [liaR] by phosphorylation.
- R70331_09390 [liaR]/R70331_26990 [liaR] induces expression of R70331_06765 [liaH], R70331_09385 [liaS]/R70331_26995 [liaS] and R70331_09390 [liaR]/R70331_26990 [liaR].
- R70331_13425 [desK] activates R70331_13430 [desR] by phosphorylation.
- R70331_13430 [desR] induces expression of R70331_13420 [FAD6].
- Oxygen is linked to R70331_20605 [resE] (relation type not given).
- R70331_20605 [resE] activates R70331_16105 [resD]/R70331_20610 [resD] by phosphorylation.
- R70331_16105 [resD]/R70331_20610 [resD] induces expression of R70331_26365 [COX15].
- R70331_31155 [vicK] activates R70331_09660 [vicR]/R70331_31160 [vicR] by phosphorylation.
- Oxygen is linked to R70331_15480 [nreB] (relation type not given).
- R70331_15480 [nreB] activates R70331_15485 [nreC] by phosphorylation.
- R70331_15485 [nreC] induces expression of R70331_15475 [nreA], R70331_15480 [nreB], R70331_15485 [nreC], narZ, narH, R70331_15465 [narJ] and R70331_15470 [narI].
- R70331_11635 [ydfH] activates R70331_11640 [ydfI] by phosphorylation.
- R70331_11640 [ydfI] induces expression of R70331_11620 [ydfJ].
- R70331_03190 [salK] activates R70331_03195 [salR] by phosphorylation.
- Bacitracin is linked to R70331_19530 [bceS] (relation type not given).
- R70331_19530 [bceS] activates R70331_19535 [bceR] by phosphorylation.
- R70331_19535 [bceR] induces expression of R70331_19525 [bceA] and R70331_19520 [bceB].
- R70331_21760 [yxdK]/R70331_24355 [yxdK] activates R70331_21765 [yxdJ]/R70331_24360 [yxdJ] by phosphorylation.
- R70331_21765 [yxdJ]/R70331_24360 [yxdJ] induces expression of R70331_21740 [yxdL]/R70331_24350 [yxdL] and R70331_21735 [yxdM]/R70331_24345 [yxdM].
- The complex of R70331_12630 [cheA] group (R70331_12630 [cheA], R70331_14455 [cheA], R70331_18410 [cheA], R70331_19195 [cheA]) + R70331_01845 [mcp] group (R70331_01845 [mcp], R70331_03020 [mcp], R70331_03485 [mcp], R70331_04385 [mcp], R70331_04775 [mcp], R70331_06155 [mcp], R70331_07045 [mcp], R70331_08260 [mcp], R70331_08420 [mcp], R70331_08890 [mcp], R70331_09750 [mcp], R70331_10760 [mcp], R70331_10880 [mcp], R70331_12640 [mcp], R70331_14020 [mcp], R70331_14050 [mcp], R70331_14085 [mcp], R70331_14105 [mcp], R70331_15420 [mcp], R70331_15900 [mcp], R70331_17040 [mcp], R70331_19205 [mcp], R70331_19710 [mcp], R70331_24170 [mcp], R70331_24825 [mcp], R70331_26795 [mcp], R70331_29685 [mcp], R70331_29775 [mcp]) + R70331_12635 [cheW]/R70331_18405 [cheW]/R70331_19200 [cheW] activates R70331_18460 [cheY] and R70331_12650 [cheB]/R70331_18415 [cheB] by phosphorylation.
- R70331_12650 [cheB]/R70331_18415 [cheB] inhibits R70331_01845 [mcp] group by demethylation.
- R70331_12645 [cheR]/R70331_20395 [cheR]/R70331_27580 [cheR] activates R70331_01845 [mcp] group by methylation.
- R70331_16125 [vanSB] activates R70331_12470 [vanRC]/R70331_20720 [vanRC] by phosphorylation.
- R70331_12470 [vanRC]/R70331_20720 [vanRC] induces expression of R70331_14570 [vanX], R70331_12460 [vanY]/R70331_29655 [vanY] and R70331_16625 [vanW].
- R70331_03805 [arlS] activates R70331_03800 [arlR]/R70331_04230 [arlR]/R70331_11845 [arlR] by phosphorylation.
- R70331_04550 [kinB]/R70331_04555 [kinB] activates R70331_00595 [spo0F] by phosphorylation.
- R70331_00595 [spo0F] activates R70331_24600 [spo0B] by phosphorylation.
- R70331_24600 [spo0B] activates R70331_21305 [spo0A] by phosphorylation.
- (S)-Malate is linked to R70331_07775 [yufL] (relation type not given).
- R70331_07775 [yufL] activates R70331_07780 [malR]/R70331_09135 [malR].
- R70331_07780 [malR]/R70331_09135 [malR] induces expression of R70331_07790 [ME2] and R70331_07785 [maeN].
- R70331_07745 [agrC]/R70331_19070 [agrC] activates R70331_07750 [agrA]/R70331_19065 [agrA] by phosphorylation.
- Pyruvate activates R70331_01645 [pyrS].
- R70331_01645 [pyrS] activates R70331_01650 [pyrR] by phosphorylation.
- R70331_01650 [pyrR] induces expression of R70331_01655 [oxlT].
- L-Glutamine is linked to R70331_03090 [glnK] (relation type not given).
- R70331_03090 [glnK] activates R70331_03095 [glnL] by phosphorylation.
- R70331_01990 [yesM] group (R70331_01990 [yesM], R70331_03860 [yesM], R70331_04055 [yesM], R70331_05295 [yesM], R70331_06945 [yesM], R70331_06995 [yesM], R70331_07485 [yesM], R70331_07570 [yesM], R70331_07600 [yesM], R70331_07915 [yesM], R70331_08200 [yesM], R70331_08275 [yesM], R70331_08585 [yesM], R70331_10030 [yesM], R70331_10490 [yesM], R70331_11730 [yesM], R70331_11765 [yesM], R70331_12050 [yesM], R70331_13405 [yesM], R70331_17760 [yesM], R70331_19840 [yesM], R70331_20050 [yesM], R70331_21540 [yesM], R70331_21600 [yesM], R70331_21970 [yesM], R70331_22035 [yesM], R70331_22470 [yesM], R70331_22690 [yesM], R70331_22870 [yesM], R70331_27145 [yesM], R70331_27680 [yesM], R70331_28005 [yesM], R70331_30200 [yesM], R70331_30705 [yesM], R70331_30930 [yesM]) activates R70331_01995 [yesN] group (R70331_01995 [yesN], R70331_03855 [yesN], R70331_04050 [yesN], R70331_05300 [yesN], R70331_06990 [yesN], R70331_07455 [yesN], R70331_07490 [yesN], R70331_07575 [yesN], R70331_07605 [yesN], R70331_07910 [yesN], R70331_08205 [yesN], R70331_08280 [yesN], R70331_08590 [yesN], R70331_10035 [yesN], R70331_10495 [yesN], R70331_11735 [yesN], R70331_11760 [yesN], R70331_12045 [yesN], R70331_13415 [yesN], R70331_16210 [yesN], R70331_17765 [yesN], R70331_19835 [yesN], R70331_20055 [yesN], R70331_21535 [yesN], R70331_21595 [yesN], R70331_21975 [yesN], R70331_22040 [yesN], R70331_22360 [yesN], R70331_22695 [yesN], R70331_22865 [yesN], R70331_27140 [yesN], R70331_27150 [yesN], R70331_27685 [yesN], R70331_28010 [yesN], R70331_30700 [yesN], R70331_30935 [yesN]) by phosphorylation.
- R70331_29180 [flgM] inhibits R70331_18385 [fliA].

[Genes]
- R70331_10330: histidine kinase [K07636; EC 2.7.13.3]
- R70331_29550: membrane protein [K07636; EC 2.7.13.3]
- R70331_01380: XRE family transcriptional regulator [K07658]
- R70331_10335: chemotaxis protein CheY [K07658]
- R70331_23020: response regulator [K07658]
- R70331_28710: alkaline phosphatase [K01077; EC 3.1.3.1]
- R70331_16600: phosphate-binding protein [K02040]
- R70331_25040: phosphate ABC transporter substrate-binding protein [K02040]
- R70331_09395: serine protease [K04771; EC 3.4.21.107]
- R70331_31130: serine protease [K04771; EC 3.4.21.107]
- R70331_29145: hypothetical protein [K02406]
- R70331_18385: RNA polymerase sigma factor SigD [K02405]
- R70331_00485: flagellar motor protein MotA [K02556]
- R70331_28875: flagellar motor protein MotA [K02556]
- R70331_13965: hypothetical protein [K07646; EC 2.7.13.3]
- R70331_15305: histidine kinase [K07646; EC 2.7.13.3]
- R70331_28055: histidine kinase [K07646; EC 2.7.13.3]
- R70331_15310: XRE family transcriptional regulator [K07667]
- R70331_28070: potassium ABC transporter ATPase [K01546]
- R70331_28065: potassium-transporting ATPase subunit B [K01547; EC 7.2.2.6]
- R70331_28060: potassium-transporting ATPase subunit C [K01548]
- R70331_01245: ABC transporter substrate-binding protein [K07795]
- R70331_20605: histidine kinase [K07651; EC 2.7.13.3]
- R70331_16105: hypothetical protein [K07775]
- R70331_20610: transcriptional regulator [K07775]
- R70331_26365: cytochrome Caa3 oxidase [K02259; EC 1.17.99.9]
- R70331_31155: histidine kinase [K07652; EC 2.7.13.3]
- R70331_09660: PhoP family transcriptional regulator [K07668]
- R70331_31160: PhoP family transcriptional regulator [K07668]
- R70331_09400: transcriptional regulator [K07669]
- R70331_00010: chromosomal replication initiation protein [K02313]
- R70331_19530: histidine kinase [K11629; EC 2.7.13.3]
- R70331_19535: PhoB family transcriptional regulator [K11630]
- R70331_19525: bacitracin ABC transporter ATP-binding protein [K11631]
- R70331_19520: bacitracin ABC transporter permease [K11632]
- R70331_29980: lysyl transferase [K14205; EC 2.3.2.3]
- R70331_21760: membrane protein [K11633; EC 2.7.13.3]
- R70331_24355: membrane protein [K11633; EC 2.7.13.3]
- R70331_21765: PhoB family transcriptional regulator [K11634]
- R70331_24360: transcriptional regulator [K11634]
- R70331_21740: bacitracin ABC transporter ATP-binding protein [K11635]
- R70331_24350: bacitracin ABC transporter ATP-binding protein [K11635]
- R70331_21735: hypothetical protein [K11636]
- R70331_24345: ABC transporter permease [K11636]
- R70331_16125: hypothetical protein [K18345; EC 2.7.13.3]
- R70331_12470: DeoR faimly transcriptional regulator [K18349]
- R70331_20720: DeoR faimly transcriptional regulator [K18349]
- R70331_14570: peptidase M15 [K08641; EC 3.4.13.22]
- R70331_12460: peptidase M15 [K07260; EC 3.4.17.14]
- R70331_29655: peptidase M15 [K07260; EC 3.4.17.14]
- R70331_16625: vancomycin resistance protein [K18346]
- R70331_03805: histidine kinase [K18940; EC 2.7.13.3]
- R70331_03800: PhoB family transcriptional regulator [K18941]
- R70331_04230: PhoB family transcriptional regulator [K18941]
- R70331_11845: PhoB family transcriptional regulator [K18941]
- R70331_04550: hypothetical protein [K07697; EC 2.7.13.3]
- R70331_04555: histidine kinase [K07697; EC 2.7.13.3]
- R70331_00595: CheY-like receiver [K02490]
- R70331_24600: hypothetical protein [K06375; EC 2.7.-.-]
- R70331_21305: chemotaxis protein CheY [K07699]
- R70331_07775: histidine kinase [K11614; EC 2.7.13.3]
- R70331_07780: transcriptional regulator [K11615]
- R70331_09135: transcriptional regulator [K11615]
- R70331_07790: malate dehydrogenase [K00027; EC 1.1.1.38]
- R70331_07785: malate permease [K11616]
- R70331_14270: hypothetical protein [K07813]
- R70331_21225: hypothetical protein [K07813]
- R70331_25600: hypothetical protein [K07813]
- R70331_07745: hypothetical protein [K07706; EC 2.7.13.3]
- R70331_19070: hypothetical protein [K07706; EC 2.7.13.3]
- R70331_07750: hypothetical protein [K07707]
- R70331_19065: hypothetical protein [K07707]
- R70331_01645: membrane protein [K27884; EC 2.7.13.3]
- R70331_01650: LytTR family transcriptional regulator [K27885]
- R70331_01655: membrane protein [K08177]
- R70331_12475: hypothetical protein [K07674; EC 2.7.13.3]
- narZ (R70331_15455): nitrate reductase [K00370; EC 1.7.5.1, 1.7.99.-]
- narH (R70331_15460): nitrate reductase [K00371; EC 1.7.5.1, 1.7.99.-]
- R70331_15470: nitrate reductase [K00374; EC 1.7.5.1, 1.7.99.-]
- R70331_15465: nitrate reductase [K00373]
- R70331_29150: carbon storage regulator CsrA [K03563]
- R70331_29210: histidine kinase [K07777; EC 2.7.13.3]
- R70331_29205: chemotaxis protein CheY [K07692]
- R70331_13425: histidine kinase [K07778; EC 2.7.13.3]
- R70331_13430: transcriptional regulatory protein DesR [K07693]
- R70331_13420: fatty acid desaturase [K10255; EC 1.14.19.23, 1.14.19.45]
- R70331_09385: histidine kinase [K11617; EC 2.7.13.3]
- R70331_26995: histidine kinase [K11617; EC 2.7.13.3]
- R70331_09390: LuxR family transcriptional regulator [K11618]
- R70331_26990: LuxR family transcriptional regulator [K11618]
- R70331_06765: hypothetical protein [K11620]
- R70331_09380: hypothetical protein [K11622]
- R70331_27000: membrane protein [K11622]
- R70331_15480: histidine kinase [K07683; EC 2.7.13.3]
- R70331_15485: LuxR family transcriptional regulator [K07696]
- R70331_15475: control of nitrate reduction [K10851]
- R70331_11635: hypothetical protein [K11623; EC 2.7.13.3]
- R70331_11640: chemotaxis protein CheY [K11624]
- R70331_11620: hypothetical protein [K11625]
- R70331_03190: hypothetical protein [K14988]
- R70331_03195: hypothetical protein [K14989]
- R70331_05845: hypothetical protein [K02651]
- R70331_05830: pilus assembly protein [K02283; EC 7.4.2.8]
- R70331_05905: hypothetical protein [K02283; EC 7.4.2.8]
- R70331_05835: pilus assembly protein TadB [K12510]
- R70331_05840: type II secretion protein F [K12511]
- R70331_09420: glutamine synthetase [K01915; EC 6.3.1.2]
- R70331_17285: glutamine synthetase [K01915; EC 6.3.1.2]
- R70331_12645: chemotaxis protein CheR [K00575; EC 2.1.1.80]
- R70331_20395: chemotaxis protein CheR [K00575; EC 2.1.1.80]
- R70331_27580: chemotaxis protein CheR [K00575; EC 2.1.1.80]
- R70331_01845: hypothetical protein [K03406]
- R70331_03020: hypothetical protein [K03406]
- R70331_03485: chemotaxis protein [K03406]
- R70331_04385: hypothetical protein [K03406]
- R70331_04775: hypothetical protein [K03406]
- R70331_06155: chemotaxis protein [K03406]
- R70331_07045: hypothetical protein [K03406]
- R70331_08260: chemotaxis protein [K03406]
- R70331_08420: hypothetical protein [K03406]
- R70331_08890: hypothetical protein [K03406]
- R70331_09750: histidine kinase [K03406]
- R70331_10760: hypothetical protein [K03406]
- R70331_10880: chemotaxis protein [K03406]
- R70331_12640: chemotaxis protein [K03406]
- R70331_14020: hypothetical protein [K03406]
- R70331_14050: hypothetical protein [K03406]
- R70331_14085: chemotaxis protein [K03406]
- R70331_14105: hypothetical protein [K03406]
- R70331_15420: chemotaxis protein [K03406]
- R70331_15900: hypothetical protein [K03406]
- R70331_17040: chemotaxis protein [K03406]
- R70331_19205: chemotaxis protein [K03406]
- R70331_19710: chemotaxis protein [K03406]
- R70331_24170: hypothetical protein [K03406]
- R70331_24825: chemotaxis protein [K03406]
- R70331_26795: chemotaxis protein [K03406]
- R70331_29685: hypothetical protein [K03406]
- R70331_29775: chemotaxis protein [K03406]
- R70331_12635: chemotaxis protein CheW [K03408]
- R70331_18405: chemotaxis protein CheW [K03408]
- R70331_19200: chemotaxis protein CheW [K03408]
- R70331_12630: chemotaxis protein CheA [K03407; EC 2.7.13.3]
- R70331_14455: hypothetical protein [K03407; EC 2.7.13.3]
- R70331_18410: chemotaxis protein CheA [K03407; EC 2.7.13.3]
- R70331_19195: hypothetical protein [K03407; EC 2.7.13.3]
- R70331_18460: chemotaxis protein CheY [K03413]
- R70331_12650: chemotaxis protein [K03412; EC 3.1.1.61, 3.5.1.44]
- R70331_18415: chemotaxis protein CheY [K03412; EC 3.1.1.61, 3.5.1.44]
- R70331_27790: hypothetical protein [K11443]
- R70331_21800: Crp/Fnr family transcriptional regulator [K10914]
- R70331_03090: histidine kinase [K07717; EC 2.7.13.3]
- R70331_03095: histidine kinase [K07719]
- R70331_01990: histidine kinase [K07718; EC 2.7.13.3]
- R70331_03860: histidine kinase [K07718; EC 2.7.13.3]
- R70331_04055: hypothetical protein [K07718; EC 2.7.13.3]
- R70331_05295: hypothetical protein [K07718; EC 2.7.13.3]
- R70331_06945: hypothetical protein [K07718; EC 2.7.13.3]
- R70331_06995: hypothetical protein [K07718; EC 2.7.13.3]
- R70331_07485: hypothetical protein [K07718; EC 2.7.13.3]
- R70331_07570: membrane protein [K07718; EC 2.7.13.3]
- R70331_07600: hypothetical protein [K07718; EC 2.7.13.3]
- R70331_07915: hypothetical protein [K07718; EC 2.7.13.3]
- R70331_08200: hypothetical protein [K07718; EC 2.7.13.3]
- R70331_08275: histidine kinase [K07718; EC 2.7.13.3]
- R70331_08585: histidine kinase [K07718; EC 2.7.13.3]
- R70331_10030: histidine kinase [K07718; EC 2.7.13.3]
- R70331_10490: hypothetical protein [K07718; EC 2.7.13.3]
- R70331_11730: sensor with HAMP domain protein [K07718; EC 2.7.13.3]
- R70331_11765: histidine kinase [K07718; EC 2.7.13.3]
- R70331_12050: hypothetical protein [K07718; EC 2.7.13.3]
- R70331_13405: histidine kinase [K07718; EC 2.7.13.3]
- R70331_17760: hypothetical protein [K07718; EC 2.7.13.3]
- R70331_19840: hypothetical protein [K07718; EC 2.7.13.3]
- R70331_20050: histidine kinase [K07718; EC 2.7.13.3]
- R70331_21540: histidine kinase [K07718; EC 2.7.13.3]
- R70331_21600: histidine kinase [K07718; EC 2.7.13.3]
- R70331_21970: hypothetical protein [K07718; EC 2.7.13.3]
- R70331_22035: histidine kinase [K07718; EC 2.7.13.3]
- R70331_22470: hypothetical protein [K07718; EC 2.7.13.3]
- R70331_22690: histidine kinase [K07718; EC 2.7.13.3]
- R70331_22870: histidine kinase [K07718; EC 2.7.13.3]
- R70331_27145: histidine kinase [K07718; EC 2.7.13.3]
- R70331_27680: histidine kinase [K07718; EC 2.7.13.3]
- R70331_28005: membrane protein [K07718; EC 2.7.13.3]
- R70331_30200: hypothetical protein [K07718; EC 2.7.13.3]
- R70331_30705: sensor with HAMP domain protein [K07718; EC 2.7.13.3]
- R70331_30930: hypothetical protein [K07718; EC 2.7.13.3]
- R70331_01995: AraC family transcriptional regulator [K07720]
- R70331_03855: hypothetical protein [K07720]
- R70331_04050: hypothetical protein [K07720]
- R70331_05300: hypothetical protein [K07720]
- R70331_06990: hypothetical protein [K07720]
- R70331_07455: AraC family transcriptional regulator [K07720]
- R70331_07490: hypothetical protein [K07720]
- R70331_07575: AraC family transcriptional regulator [K07720]
- R70331_07605: hypothetical protein [K07720]
- R70331_07910: hypothetical protein [K07720]
- R70331_08205: hypothetical protein [K07720]
- R70331_08280: chemotaxis protein CheY [K07720]
- R70331_08590: chemotaxis protein CheY [K07720]
- R70331_10035: chemotaxis protein CheY [K07720]
- R70331_10495: AraC family transcriptional regulator [K07720]
- R70331_11735: AraC family transcriptional regulator [K07720]
- R70331_11760: AraC family transcriptional regulator [K07720]
- R70331_12045: hypothetical protein [K07720]
- R70331_13415: response regulator [K07720]
- R70331_16210: AraC family transcriptional regulator [K07720]
- R70331_17765: hypothetical protein [K07720]
- R70331_19835: hypothetical protein [K07720]
- R70331_20055: transcriptional regulator [K07720]
- R70331_21535: AraC family transcriptional regulator [K07720]
- R70331_21595: AraC family transcriptional regulator [K07720]
- R70331_21975: hypothetical protein [K07720]
- R70331_22040: AraC family transcriptional regulator [K07720]
- R70331_22360: hypothetical protein [K07720]
- R70331_22695: hypothetical protein [K07720]
- R70331_22865: AraC family transcriptional regulator [K07720]
- R70331_27140: hypothetical protein [K07720]
- R70331_27150: hypothetical protein [K07720]
- R70331_27685: hypothetical protein [K07720]
- R70331_28010: hypothetical protein [K07720]
- R70331_30700: AraC family transcriptional regulator [K07720]
- R70331_30935: hypothetical protein [K07720]
- R70331_16085: cytochrome D ubiquinol oxidase subunit I [K00425; EC 7.1.1.7]
- R70331_31115: cytochrome D ubiquinol oxidase subunit I [K00425; EC 7.1.1.7]
- R70331_16090: cytochrome D ubiquinol oxidase subunit II [K00426; EC 7.1.1.7]
- R70331_31110: cytochrome d ubiquinol oxidase subunit 2 [K00426; EC 7.1.1.7]
- R70331_17090: phosphotyrosine protein phosphatase [K25307; EC 3.1.3.48]
- R70331_25895: UDP-N-acetylglucosamine 2-epimerase [K01791; EC 5.1.3.14]
- R70331_29380: UDP-N-acetylglucosamine 2-epimerase [K01791; EC 5.1.3.14]
- R70331_09570: pectin esterase [K01051; EC 3.1.1.11]
- R70331_18790: hypothetical protein [K01051; EC 3.1.1.11]
- R70331_21890: pectin methylesterase [K01051; EC 3.1.1.11]
- R70331_12310: glycoside hydrolase [K01179; EC 3.2.1.4]
- R70331_15430: glycoside hydrolase [K01179; EC 3.2.1.4]
- R70331_19215: cellulase [K01179; EC 3.2.1.4]
- R70331_25320: cellulase [K01179; EC 3.2.1.4]
- R70331_05000: hypothetical protein [K20974; EC 2.7.13.3]
- R70331_22210: histidine kinase [K20974; EC 2.7.13.3]
- R70331_29180: flagellar synthesis anti-sigma-D factor [K02398]

[Compounds on the reference map, across all species]
Oxygen; Orthophosphate; L-Glutamate; D-Glucose; Manganese; Oxaloacetate; Zinc cation; Succinate; L-Aspartate; L-Glutamine; Copper; Nitrite; D-Glucose 6-phosphate; Fumarate; (S)-Malate; Citrate; Acetoacetate; CO; Potassium cation; Nitrate; Hydrogen; Nickel; Magnesium cation; Ubiquinone; Nitric oxide; L-Noradrenaline; Nitrogen; L-Adrenaline; Menaquinone; L-Fucose; Trimethylamine N-oxide; Bacitracin; Tetrathionate; (3R)-3-Hydroxydodecanoyl-[acyl-carrier protein]; 2-Demethylmenaquinone; Fe-enterobactin; Vancomycin; Lead; Polymyxin B; N-(3-(S)-Hydroxybutyryl)homoserine lactone; 3-Hydroxy-palmitic acid methyl ester; Ramoplanin A2; Colistin sulfate; Fe3+; AI-2; 3',5'-Cyclic diGMP; CAI-1; 12-Methyltetradecanoic acid; cis-11-Methyl-2-dodecenoic acid; AIP-1; CSP; AIP-2; AIP-3; AIP-4; AgrD1 peptide

Name of this pathway: Two-component system - Paenibacillus sp. FSL R7-0331
KEGG pathway paee02020
Class: Environmental Information Processing > Signal transduction

Two-component signal transduction systems enable bacteria to sense, respond, and adapt to changes in their environment or in their intracellular state. Each two-component system consists of a sensor protein-histidine kinase (HK) and a response regulator (RR). In the prototypical two-component pathway, the sensor HK phosphorylates its own conserved His residue in response to a signal(s) in the environment. Subsequently, the phosphoryl group of HK is transferred onto a specific Asp residue on the RR. The activated RR can then effect changes in cellular physiology, often by regulating gene expression. Two-component pathways thus often enable cells to sense and respond to stimuli by inducing changes in transcription.

[Related pathways]
- Oxidative phosphorylation; Peptidoglycan biosynthesis; Nitrogen metabolism; Bacterial chemotaxis; Flagellar assembly; Bacterial secretion system
